Folate biosynthesis in Lactiplantibacillus plantarum
Subsystem of Lactobacillus plantarum strain FlyG8.1.2 (Tjmoutinho/Lactobacillus), a genome-scale metabolic model of Lactiplantibacillus plantarum. It holds 10 reactions and 10 genes.
The model file names no subsystems; reactions are grouped by the subsystem or pathway that their identifiers have in BiGG, VMH, KEGG or MetaCyc, so a group may be only a fragment of its pathway.

reaction | equation | compartment | EC | gene rule | PMID
2-amino-4-hydroxy-6-(D-erythro-1,2,3-trihydroxypropyl)-7,8-dihydropteridine glycolaldehyde-lyase | Dihydroneopterin <-> Glycolaldehyde + 6-hydroxymethyl dihydropterin | cytosol | 4.1.2.25 | 1590_._605_._peg_._583 | -
ATP:2-amino-4-hydroxy-6-hydroxymethyl-7,8-dihydropteridine 6'-pyrophosphotransferase | ATP + 6-hydroxymethyl dihydropterin <-> AMP + H+ + 2-Amino-4-hydroxy-6-hydroxymethyl-7-8-dihydropteridinediphosphate | cytosol | 2.7.6.3 | 1590_._605_._peg_._582 | -
2-amino-4-hydroxy-6-hydroxymethyl-7,8-dihydropteridine-diphosphate:4-aminobenzoate 2-amino-4-hydroxydihydropteridine-6-methenyltransferase | ABEE + 2-Amino-4-hydroxy-6-hydroxymethyl-7-8-dihydropteridinediphosphate -> PPi + H+ + Dihydropteroate | cytosol | 2.5.1.15 | 1590_._605_._peg_._578 or 1590_._605_._peg_._2598 | -
2-amino-4-hydroxy-6-hydroxymethyl-7,8-dihydropteridine:4-aminobenzoate 2-amino-4-hydroxydihydropteridine-6-methenyltransferase | ABEE + 6-hydroxymethyl dihydropterin <-> H2O + Dihydropteroate | cytosol | 2.5.1.15 | 1590_._605_._peg_._578 or 1590_._605_._peg_._2598 | -
7,8-dihydropteroate:L-glutamate ligase (ADP-forming) | ATP + L-Glutamate + Dihydropteroate -> ADP + Phosphate + H+ + Dihydrofolate | cytosol | 6.3.2.12, 6.3.2.17 | (1590_._605_._peg_._2998 or 1590_._605_._peg_._2999 or 1590_._605_._peg_._580) and (1590_._605_._peg_._2998 or 1590_._605_._peg_._2999 or 1590_._605_._peg_._580) | -
GTP 8,9-hydrolase | H2O + GTP -> Formamidopyrimidine nucleoside triphosphate | cytosol | 3.5.4.16 | 1590_._605_._peg_._581 or (1590_._605_._peg_._2448 or 1590_._605_._peg_._2449) | -
formamidopyrimidine nucleoside triphosphate amidohydrolase | H2O + Formamidopyrimidine nucleoside triphosphate <-> Formate + H+ + 2,5-Diaminopyrimidine nucleoside triphosphate | cytosol | 3.5.4.16 | 1590_._605_._peg_._581 or (1590_._605_._peg_._2448 or 1590_._605_._peg_._2449) | -
2,5-Diaminopyrimidine nucleoside triphosphate mutase | 2,5-Diaminopyrimidine nucleoside triphosphate <-> 2,5-Diamino-6-(5'-triphosphoryl-3',4'-trihydroxy-2'-oxopentyl)- amino-4-oxopyrimidine | cytosol | 3.5.4.16 | 1590_._605_._peg_._581 or (1590_._605_._peg_._2448 or 1590_._605_._peg_._2449) | -
2-Amino-4-hydroxy-6-(erythro-1,2,3-trihydroxypropyl) dihydropteridine triphosphate hydrolase | 2,5-Diamino-6-(5'-triphosphoryl-3',4'-trihydroxy-2'-oxopentyl)- amino-4-oxopyrimidine -> H2O + 7,8-Dihydroneopterin 3'-triphosphate | cytosol | 3.5.4.16 | 1590_._605_._peg_._581 or (1590_._605_._peg_._2448 or 1590_._605_._peg_._2449) | -
Tetrahydrofolate:L-glutamate gamma-ligase (ADP-forming) | ATP + L-Glutamate + Tetrahydrofolate -> ADP + Phosphate + H+ + THF-L-glutamate | cytosol | 6.3.2.17 | (1590_._605_._peg_._2998 or 1590_._605_._peg_._2999 or 1590_._605_._peg_._580) and (1590_._605_._peg_._2998 or 1590_._605_._peg_._2999 or 1590_._605_._peg_._580) | -

Genes: 1590_._605_._peg_._578, 1590_._605_._peg_._2598, 1590_._605_._peg_._583, 1590_._605_._peg_._581, 1590_._605_._peg_._2448, 1590_._605_._peg_._2449, 1590_._605_._peg_._582, 1590_._605_._peg_._2998, 1590_._605_._peg_._2999, 1590_._605_._peg_._580